One subsystem of Pseudomonas_aeruginosa_BLD14_SEED_model (liaochen1988/Source_code_for_Pseudomonas_Metabolomics_Paper), a genome-scale metabolic model of Pseudomonas aeruginosa: 13 reactions and 13 genes.
The model file names no subsystems; reactions are grouped by the subsystem or pathway that their identifiers have in BiGG, VMH, KEGG or MetaCyc, so a group may be only a fragment of its pathway.

1. chorismate:L-glutamine aminotransferase, EC 2.6.1.85
   L-Glutamine + Chorismate <-> L-Glutamate + ADC  (cytosol_0)
   Genes: fig|287.6640.peg.720 or fig|287.6640.peg.720 or fig|287.6640.peg.3970

2. 7,8-dihydropteroate:L-glutamate ligase (ADP-forming), EC 6.3.2.12, 6.3.2.17
   ATP + L-Glutamate + Dihydropteroate -> ADP + Phosphate + H+ + Dihydrofolate  (cytosol_0)
   Genes: fig|287.6640.peg.1986 and fig|287.6640.peg.1986

3. Tetrahydrofolate:L-glutamate gamma-ligase (ADP-forming), EC 6.3.2.17
   ATP + L-Glutamate + Tetrahydrofolate -> ADP + Phosphate + H+ + THF-L-glutamate  (cytosol_0)
   Genes: fig|287.6640.peg.1986 and fig|287.6640.peg.1986

4. 4-amino-4-deoxychorismate pyruvate-lyase, EC 4.1.3.38
   ADC -> Pyruvate + H+ + ABEE  (cytosol_0)
   Genes: fig|287.6640.peg.2185

5. 2 amino 4 hydroxy 6 hydroxymethyl 7 8 dihydropteridine diphosphate 4 aminobenzoate 2 amino 4 hydroxydihydropteridine 6 methenyltransferase, EC 2.5.1.15
   ABEE + 2-Amino-4-hydroxy-6-hydroxymethyl-7-8-dihydropteridinediphosphate -> PPi + H+ + Dihydropteroate  (cytosol_0)
   Genes: fig|287.6640.peg.5653 or fig|287.6640.peg.1940

6. 2 amino 4 hydroxy 6 hydroxymethyl 7 8 dihydropteridine 4 aminobenzoate 2 amino 4 hydroxydihydropteridine 6 methenyltransferase, EC 2.5.1.15
   ABEE + 6-hydroxymethyl dihydropterin <-> H2O + Dihydropteroate  (cytosol_0)
   Genes: fig|287.6640.peg.5653 or fig|287.6640.peg.1940

7. GTP 8 9 hydrolase, EC 3.5.4.16
   H2O + GTP -> Formamidopyrimidine nucleoside triphosphate  (cytosol_0)
   Genes: (fig|287.6640.peg.4058 or fig|287.6640.peg.1651) or fig|287.6640.peg.6576

8. formamidopyrimidine nucleoside triphosphate amidohydrolase, EC 3.5.4.16
   H2O + Formamidopyrimidine nucleoside triphosphate <-> Formate + H+ + 2,5-Diaminopyrimidine nucleoside triphosphate  (cytosol_0)
   Genes: (fig|287.6640.peg.4058 or fig|287.6640.peg.1651) or fig|287.6640.peg.6576

9. 2 5 Diaminopyrimidine nucleoside triphosphate mutase, EC 3.5.4.16
   2,5-Diaminopyrimidine nucleoside triphosphate <-> 2,5-Diamino-6-(5'-triphosphoryl-3',4'-trihydroxy-2'-oxopentyl)- amino-4-oxopyrimidine  (cytosol_0)
   Genes: (fig|287.6640.peg.4058 or fig|287.6640.peg.1651) or fig|287.6640.peg.6576

10. 2 Amino 4 hydroxy 6 erythro 1 2 3 trihydroxypropyl dihydropteridine triphosphate hydrolase, EC 3.5.4.16
   2,5-Diamino-6-(5'-triphosphoryl-3',4'-trihydroxy-2'-oxopentyl)- amino-4-oxopyrimidine -> H2O + 7,8-Dihydroneopterin 3'-triphosphate  (cytosol_0)
   Genes: (fig|287.6640.peg.4058 or fig|287.6640.peg.1651) or fig|287.6640.peg.6576

11. 2 Amino 4 hydroxy 6 erythro 1 2 3 trihydroxypropyl dihydropteridine triphosphate phosphohydrolase alkaline optimum, EC 3.1.3.1
   3 H2O + 7,8-Dihydroneopterin 3'-triphosphate -> 3 Phosphate + 3 H+ + Dihydroneopterin  (cytosol_0)
   Genes: fig|287.6640.peg.1801

12. 2 amino 4 hydroxy 6 D erythro 1 2 3 trihydroxypropyl 7 8 dihydropteridine glycolaldehyde lyase, EC 4.1.2.25
   Dihydroneopterin <-> Glycolaldehyde + 6-hydroxymethyl dihydropterin  (cytosol_0)
   Genes: fig|287.6640.peg.655

13. ATP 2 amino 4 hydroxy 6 hydroxymethyl 7 8 dihydropteridine 6 pyrophosphotransferase, EC 2.7.6.3
   ATP + 6-hydroxymethyl dihydropterin <-> AMP + H+ + 2-Amino-4-hydroxy-6-hydroxymethyl-7-8-dihydropteridinediphosphate  (cytosol_0)
   Genes: fig|287.6640.peg.5630 or fig|287.6640.peg.656

Subsystem: Folate biosynthesis